KBase model GCF_000063525.1: Vitamin B6 metabolism
Organism: Synechococcus sp. RCC307
7 reactions and 6 genes.
The model file names no subsystems; reactions are grouped by the subsystem or pathway that their identifiers have in BiGG, VMH, KEGG or MetaCyc, so a group may be only a fragment of its pathway.

1. pyridoxine 5'-phosphate synthase, EC 2.6.99.2
   1-deoxy-D-xylulose5-phosphate + 3-Amino-2-oxopropyl phosphate -> 2 H2O + Phosphate + H+ + Pyridoxine phosphate  (cytosol)
   Genes: SYNRCC307_RS07405
   KEGG R05838

2. Pyridoxine 5-phosphate:oxygen oxidoreductase (deaminating), EC 1.4.3.5
   O2 + Pyridoxine phosphate -> Pyridoxal phosphate + H2O2  (cytosol)
   Genes: SYNRCC307_RS07180
   KEGG R00278

3. D-erythrose 4-phosphate:NAD+ oxidoreductase, EC 1.2.1.72
   H2O + NAD + D-Erythrose4-phosphate -> NADH + 2 H+ + 4-Phosphoerythronate  (cytosol)
   Genes: SYNRCC307_RS02050
   KEGG R01825

4. Pyridoxamine-5'-phosphate:oxygen oxidoreductase (deaminating), EC 1.4.3.5
   H2O + O2 + Pyridoxamine phosphate -> NH3 + Pyridoxal phosphate + H2O2  (cytosol)
   Genes: SYNRCC307_RS07180
   KEGG R00277

5. NAD-dependent threonine 4-phosphate dehydrogenase, EC 1.1.1.262
   NAD + 4-(Phosphonooxy)-threonine <-> NADH + H+ + 2-Amino-3-oxo-4-phosphonooxybutyrate  (cytosol)
   Genes: SYNRCC307_RS00165
   KEGG R05681

6. O-Phospho-4-hydroxy-L-threonine phospho-lyase (adding water), EC 4.2.3.1
   H2O + 4-(Phosphonooxy)-threonine -> Phosphate + 4-Hydroxy-L-threonine  (cytosol)
   Genes: SYNRCC307_RS12115 and SYNRCC307_RS07125
   KEGG R05086

7. Pyridoxal 5-phosphate synthase
   L-Glutamine + Glyceraldehyde3-phosphate + D-Ribulose5-phosphate -> 3 H2O + Phosphate + Pyridoxal phosphate + L-Glutamate + H+  (cytosol)